Tetracycline biosynthesis in Solibacter usitatus (strain Ellin6076)
Subsystem of Path2Models BMID000000140853, a genome-scale metabolic model of Solibacter usitatus (strain Ellin6076). It holds 1 reaction and 4 genes.
The model assigns no subsystems; reactions are grouped by the KEGG pathway of their KEGG reaction, so a group may be only a fragment of its pathway. Arrows are two-way because the pipeline did not curate directions.

1. Acetyl-CoA:carbon-dioxide ligase (ADP-forming), EC 6.4.1.2
   H(+) + malonyl-CoA(5-) + ADP + phosphate ⇌ acetyl-CoA(4-) + ATP + bicarbonate  (intracellular)
   Genes: Acid_5661 or Acid_7811 or Acid_7812 or Acid_7935

Genes: Acid_5661, Acid_7811, Acid_7812, Acid_7935